Pathway: Sulfur relay system - Sphingomonas sp. MS122
KEGG pathway spms04122
Organism: Sphingomonas sp. MS122 (Prokaryotes > Bacteria > Alphaproteobacteria > Sphingomonas)
Derived from the reference map by orthology, which does not show that the pathway is active here.
Only part of this genome's gene assignments is listed here.
Class: Genetic Information Processing > Folding, sorting and degradation

Ubiquitin and ubiquitin-like proteins (Ubls) are signalling messengers that control many cellular functions, such as cell proliferation, apoptosis, and DNA repair. It is suggested that Ub-protein modification evolved from prokaryotic sulfurtransfer systems. Molybdenum cofactor (Moco) and thiamin are sulfur-containing cofactors whose biosynthesis includes a key sulfur transfer step that uses unique sulfur carrier proteins, MoaD and ThiS. Ubiquitin, MoaD, and ThiS are all structurally related proteins whose C-termini are activated through adenylation by homologous E1-like enzymes. s2T biosynthesis may share similar chemistry with Moco and thiamin synthesis. In Saccharomyces cerevisiae, Urm1 and Uba4 function as part of a ubl protein conjugation system, though they have sequence homology to bacterial sulfur-transfer enzymes and the ability to function in sulfur transfer.

[Genes]
* sseA (ACO227_01475): thiosulfate/3-mercaptopyruvate sulfurtransferase [K01011; EC 2.8.1.1, 2.8.1.2]
* moaD (ACO227_15350): sulfur-carrier protein [K03636]
* moaC (ACO227_19540): cyclic pyranopterin monophosphate synthase [K03637; EC 4.6.1.17]
* moaB (ACO227_14410): molybdopterin adenylyltransferase [K03638; EC 2.7.7.75]
* moaA (ACO227_11935): GTP 3',8-cyclase [K03639; EC 4.1.99.22]
